Pentose and glucuronate interconversions in Ligilactobacillus salivarius
Subsystem of Lactobacillus salivarius strain gul2 (Tjmoutinho/Lactobacillus), a genome-scale metabolic model of Ligilactobacillus salivarius. It holds 9 reactions and 14 genes.
The model file names no subsystems; reactions are grouped by the subsystem or pathway that their identifiers have in BiGG, VMH, KEGG or MetaCyc, so a group may be only a fragment of its pathway.

- Xylose <-> D-Lyxulose in the cytosol. D-xylose aldose-ketose-isomerase (EC 5.3.1.5), encoded by 1624__SBML_DOT8SBML_DOT__peg_._28.
- UTP + Glucose-1-phosphate <-> PPi + UDP-glucose in the cytosol. UTP:alpha-D-glucose-1-phosphate uridylyltransferase (EC 2.7.7.9), encoded by 1624__SBML_DOT8SBML_DOT__peg_._744.
- H2O + 2 NAD + UDP-glucose <-> 2 NADH + 3 H+ + UDPglucuronate in the cytosol. UDP-glucose:NAD+ 6-oxidoreductase (EC 1.1.1.22), encoded by 1624__SBML_DOT8SBML_DOT__peg_._1028 or 1624__SBML_DOT8SBML_DOT__peg_._471.
- NAD + 2-keto-3-deoxygluconate <-> NADH + H+ + 2,5-Diketo-3-deoxy-D-gluconate in the cytosol. 2-Dehydro-3-deoxy-D-gluconate:NAD+ 5-oxidoreductase (EC 1.1.1.125, 1.1.1.127), encoded by 1624__SBML_DOT8SBML_DOT__peg_._1380 or 1624__SBML_DOT8SBML_DOT__peg_._1380.
- ATP + L-Lyxulose <-> ADP + H+ + L-Xylulose 1-phosphate in the cytosol. ATP:L-xylulose 1-phosphotransferase (EC 2.7.1.5), encoded by 1624__SBML_DOT8SBML_DOT__peg_._1326.
- L-Xylulose 1-phosphate <-> Glycerone-phosphate + Glycolaldehyde in the cytosol. L-xylulose 1-phosphate glycolaldehyde-lyase (glycerone-phosphate-forming) (EC 4.1.2.19), encoded by 1624__SBML_DOT8SBML_DOT__peg_._1202 or 1624__SBML_DOT8SBML_DOT__peg_._976.
- L-ribulose-5-phosphate <-> L-Xylulose 5-phosphate in the cytosol. L-ribulose-5-phosphate 3-epimerase (EC 5.-.-.-, 5.1.3.1, 5.1.3.22), encoded by 1624__SBML_DOT8SBML_DOT__peg_._757 or 1624__SBML_DOT8SBML_DOT__peg_._970.
- NADP + L-Lyxitol <-> NADPH + H+ + L-Arabinose in the cytosol. L-Arabitol:NADP+ 1-oxidoreductase (EC 1.1.1.21), encoded by 1624__SBML_DOT8SBML_DOT__peg_._1141 or 1624__SBML_DOT8SBML_DOT__peg_._1313 or 1624__SBML_DOT8SBML_DOT__peg_._272.
- L-Arabinose <-> L-Ribulose in the cytosol. L-Arabinose aldose-ketose-isomerase (EC 5.3.1.4), encoded by 1624__SBML_DOT8SBML_DOT__peg_._1089.

Genes: 1624__SBML_DOT8SBML_DOT__peg_._1028, 1624__SBML_DOT8SBML_DOT__peg_._471, 1624__SBML_DOT8SBML_DOT__peg_._1089, 1624__SBML_DOT8SBML_DOT__peg_._28, 1624__SBML_DOT8SBML_DOT__peg_._744, 1624__SBML_DOT8SBML_DOT__peg_._1380, 1624__SBML_DOT8SBML_DOT__peg_._1326, 1624__SBML_DOT8SBML_DOT__peg_._757, 1624__SBML_DOT8SBML_DOT__peg_._970, 1624__SBML_DOT8SBML_DOT__peg_._1141, 1624__SBML_DOT8SBML_DOT__peg_._1313, 1624__SBML_DOT8SBML_DOT__peg_._272, 1624__SBML_DOT8SBML_DOT__peg_._1202, 1624__SBML_DOT8SBML_DOT__peg_._976